Nitrogen metabolism - Methanosphaera sp. BMS
KEGG pathway metb00910
Organism: Methanosphaera sp. BMS (Prokaryotes > Archaea > Methanobacteriota > Methanosphaera)
Genes are placed on KEGG's reference pathway by orthology. The organism may not use every step.
Only part of this genome's gene assignments is listed here.
Class: Metabolism > Energy metabolism

The biological process of the nitrogen cycle is a complex interplay among different microorganisms catalyzing different reactions, where nitrogen is found in various oxidation states ranging from +5 in nitrate to -3 in ammonia. The core nitrogen cycle involves four reduction pathways and two oxidation pathways. Nitrogen fixation is the process of reducing atmospheric molecular nitrogen to ammonia, a biologically useful reduced form incorporated into amino acids and other vital compounds. The ability of fixing atmospheric nitrogen by the nitrogenase enzyme complex is present in restricted prokaryotes (diazotrophs). The other reduction pathways are assimilatory nitrate reduction and dissimilatory nitrate reduction both for conversion to ammonia, and denitrification. Denitrification is a respiration in which nitrate or nitrite is reduced as a terminal electron acceptor under low oxygen or anoxic conditions, producing gaseous nitrogen compounds (N2, NO and N2O) to the atmosphere. The two oxidation pathways are nitrification and anaerobic ammonium oxidation (anammox). Nitrification is the oxidation of ammonia (NH3) with oxygen into nitrite followed by the oxidation of nitrite into nitrate. The first step is performed by ammonia-oxidizing microorganisms (e.g., Nitrosomonas and Nitrosococcus) and the second step by nitrite-oxidizing microorganisms (e.g., Nitrobacter). Anammox is a biochemical process of oxidizing ammonium (NH4+) into dinitrogen gas (N2) using nitrite as an electron acceptor. It occurs in the anammoxosome, a membrane bound compartment inside the cytoplasm, of anammox bacteria (e.g., Planctomycetes).

## Reactions
Ammonia => L-Glutamine. ATP + L-Glutamate + Ammonia <=> ADP + Orthophosphate + L-Glutamine (R00253, EC 6.3.1.2). Catalysed by glutamine synthetase: AW729_02105, AW729_06005.
L-Glutamate <=> Ammonia. L-Glutamate + NADP+ + H2O <=> 2-Oxoglutarate + Ammonia + NADPH + H+ (R00248, EC 1.4.1.4). Catalysed by glutamate dehydrogenase (NADP+): AW729_08445.
CO2 => HCO3-. HCO3- + H+ <=> CO2 + H2O (R10092, EC 4.2.1.1). Catalysed by carbonic anhydrase: AW729_08910.
Hydroxylamine => Ammonia. Ammonia + NAD+ + H2O <=> Hydroxylamine + NADH + H+ (R00143, EC 1.7.99.1). Catalysed by hydroxylamine reductase: AW729_10150.
